# Cardiolipin Biosynthesis CL(i-12:0/15:0/a-15:0/24:0) (SMP0311596)

Organism: Mus musculus
Category: Metabolite Pathway / Metabolic

## Description
Cardiolipin (CL) is an important component of the inner mitochondrial membrane where it constitutes about 20% of the total lipid composition. It is essential for the optimal function of numerous enzymes that are involved in mitochondrial energy metabolism (Wikipedia). Cardiolipin biosynthesis occurs mainly in the mitochondria, but there also exists an alternative synthesis route for CDP-diacylglycerol that takes place in the endoplasmic reticulum. This second route may supplement this pathway. All membrane-localized enzymes are coloured dark green in the image. First, dihydroxyacetone phosphate (or glycerone phosphate) from glycolysis is used by the cytosolic enzyme glycerol-3-phosphate dehydrogenase [NAD(+)] to synthesize sn-glycerol 3-phosphate. Second, the mitochondrial outer membrane enzyme glycerol-3-phosphate acyltransferase esterifies an acyl-group to the sn-1 position of sn-glycerol 3-phosphate to form 1-acyl-sn-glycerol 3-phosphate (lysophosphatidic acid or LPA). Third, the enzyme 1-acyl-sn-glycerol-3-phosphate acyltransferase converts LPA into phosphatidic acid (PA or 1,2-diacyl-sn-glycerol 3-phosphate) by esterifying an acyl-group to the sn-2 position of the glycerol backbone. PA is then transferred to the inner mitochondrial membrane to continue cardiolipin synthesis. Fourth, magnesium-dependent phosphatidate cytidylyltransferase catalyzes the conversion of PA into CDP-diacylglycerol. Fifth, CDP-diacylglycerol--glycerol-3-phosphate 3-phosphatidyltransferase synthesizes phosphatidylglycerophosphate (PGP). Sixth, phosphatidylglycerophosphatase and protein-tyrosine phosphatase dephosphorylates PGP to form phosphatidylglycerol (PG). Last, cardiolipin synthase catalyzes the synthesis of cardiolipin by transferring a phosphatidyl group from a second CDP-diacylglycerol to PG. It requires a divalent metal cation cofactor.

## References
PMID 3027100, PMID 3755721, PMID 3015943, PMID 1721057, PMID 16682971, PMID 16141072